One subsystem of AGORA2 Escherichia coli KTE217, a genome-scale metabolic model of Escherichia coli KTE217, version 2.01: 32 reactions and 38 genes.

reaction | equation | compartment | EC | gene rule | PMID
acyl-CoA dehydrogenase (Isobutiryl-CoA) | 2 isobutyryl-CoA(4-) + O2 => 2 2-Methylprop-2-enoyl-CoA + 2 H2O | cytosol | 1.3.8.1 | A179_RS17635 | -
(2S)-alpha-Leucine 2,3-aminomutase | L-leucine <=> (3R)-beta-Leucine | cytosol | - | A179_RS07945 | -
dihydroxy-acid dehydratase (2,3-dihydroxy-3-methylbutanoate) | (R)-2,3-Dihydroxy-3-methylbutanoate => 3-methyl-2-oxobutanoate + H2O | cytosol | 4.2.1.9 | 1181763.3.8.peg | -
3-methyl-2-oxobutanoate synthase | 3-Carboxy-3-hydroxy-4-methylpentanoate + CoA + H+ <=> 3-methyl-2-oxobutanoate + Acetyl-CoA + H2O | cytosol | 2.3.3.13, 4.1.3.12 | 1181763.3.782.peg | -
Valine Transaminase | 2-Oxoglutarate + L-valine <=> 3-methyl-2-oxobutanoate + L-glutamate | cytosol | 2.6.1.42, 2.6.1.6 | 1181763.3.7_18.peg | -
Valine-pyruvate aminotransferase, reversible | Pyruvate + L-valine <=> 3-methyl-2-oxobutanoate + L-alanine | cytosol | 2.6.1.66 | 1181763.3.4572.peg | -
Isoleucine Transaminase | 2-Oxoglutarate + L-isoleucine <=> 3-methyl-2-oxopentanoate + L-glutamate | cytosol | 2.6.1.42 | 1181763.3.7_18.peg | -
2-oxoisovalerate dehydrogenase (acylating; 3-methyl-2-oxopentanoate) | 3-methyl-2-oxopentanoate + CoA + NAD+ => 2-methylbutanoyl-CoA(4-) + CO2 + NADH | cytosol | 1.2.1.25 | - | -
(S)-2-methylbutanoyl-CoA:oxygen 2,3-oxidoreductase | 2 2-methylbutanoyl-CoA(4-) + O2 => 2 2-methylcrotonoyl-CoA(4-) + 2 H2O | cytosol | 1.3.8.1 | A179_RS17635 | -
Leucine Transaminase | 2-Oxoglutarate + L-leucine <=> 4-methyl-2-oxopentanoate + L-glutamate | cytosol | 2.6.1.42, 2.6.1.6, 2.6.1.67 | 1181763.3.7_18.peg | -
2-oxoisovalerate dehydrogenase (acylating; 4-methyl-2-oxopentaoate) | 4-methyl-2-oxopentanoate + CoA + NAD+ <=> CO2 + Isovaleryl-CoA + NADH | cytosol | 1.2.1.25 | - | -
3 hydroxyisobutyrate dehydrogenase | 3-hydroxy-2-methylpropanoate + NAD+ => 2-methyl-3-oxopropanoate + H+ + NADH | cytosol | 1.1.1.31 | A179_RS22390 or A179_RS07585 | -
(2R,3S)-3-methylmalate:NAD+ oxidoreductase | D-erythro-3-Methylmalate + NAD+ => 2-Oxobutanoate + CO2 + NADH | cytosol | - | 1181763.3.781.peg | -
(S)-2-Aceto-2-hydroxybutanoate pyruvate-lyase (carboxylating) | 2-Oxobutanoate + Hydroxy ethyl Thiamin diphosphate <=> (S)-2-Aceto-2-hydroxybutanoate + Thiamine diphosphate | cytosol | 2.2.1.6 | 1181763.3.4711_7.peg or 1181763.3.4712_6.peg or 1181763.3.5_6.peg or 1181763.3.6_7.peg or 1181763.3.786_6.peg or 1181763.3.787_7.peg | -
(S)-2-Aceto-2-hydroxybutanoate isomerase | (S)-2-Aceto-2-hydroxybutanoate <=> (R)-3-Hydroxy-3-methyl-2-oxopentanoate | cytosol | 1.1.1.86, 5.4.99.3 | (WP_000024951.1 or A179_RS22850) or (A179_RS22850 or WP_000024951.1) | -
(R)-2,3-Dihydroxy-3-methylpentanoate:NADP+ oxidoreductase | (R)-2,3-Dihydroxy-3-methylpentanoate + NADP+ <=> (R)-3-Hydroxy-3-methyl-2-oxopentanoate + H+ + NADPH | cytosol | 1.1.1.86 | (A179_RS22850 or WP_000024951.1) or (WP_000024951.1 or A179_RS22850) | -
ketol-acid reductoisomerase (2-Acetolactate) | (S)-2-Aceto-2-hydroxybutanoate + H+ + NADPH <=> (R)-2,3-Dihydroxy-3-methylpentanoate + NADP+ | cytosol | 1.1.1.86 | 1181763.3.11.peg | -
Dihydroxy-acid dehydratase (2,3-dihydroxy-3-methylpentanoate) | (R)-2,3-Dihydroxy-3-methylpentanoate => 3-methyl-2-oxopentanoate + H2O | cytosol | 4.2.1.9 | 1181763.3.8.peg | -
pyruvatethiamin diphosphate acetaldehydetransferase | H+ + Pyruvate + Thiamine diphosphate => CO2 + Hydroxy ethyl Thiamin diphosphate | cytosol | 2.2.1.6 | ((A179_RS19095 or WP_001252744.1 or A179_RS00435 or A179_RS22875) and (A179_RS00430 or A179_RS22880 or A179_RS19100)) or (A179_RS18915 or WP_001618517.1) or WP_000168499.1 | -
2-Acetolactate pyruvate-lyase (carboxylating) | (S)-2-Acetolactate + Thiamine diphosphate <=> Hydroxy ethyl Thiamin diphosphate + Pyruvate | cytosol | 2.2.1.6 | 1181763.3.4711_7.peg or 1181763.3.4712_6.peg or 1181763.3.5_6.peg or 1181763.3.6_7.peg or 1181763.3.786_6.peg or 1181763.3.787_7.peg | -
acetolactate synthase | H+ + 2 Pyruvate => (S)-2-Acetolactate + CO2 | cytosol | 2.2.1.6 | WP_000168499.1 | -
(S)-2-Acetolactate isomerase | (S)-2-Acetolactate <=> 2-Oxo-3-hydroxyisovalerate | cytosol | 5.4.99.3, 1.1.1.86 | 1181763.3.11.peg | -
ketol-acid reductoisomerase (2,3-dihydroxy-3-methylbutanoate) | (R)-2,3-Dihydroxy-3-methylbutanoate + NADP+ <=> 2-Oxo-3-hydroxyisovalerate + H+ + NADPH | cytosol | 1.1.1.86 | 1181763.3.11.peg | -
ketol-acid reductoisomerase (2,3-dihydroxy-3-methylbutanoate) | (R)-2,3-Dihydroxy-3-methylbutanoate + NADP+ <=> (S)-2-Acetolactate + H+ + NADPH | cytosol | 1.1.1.86 | 1181763.3.11.peg | -
Lipoamide synthase | S-Acetyldihydrolipoamide + Thiamine diphosphate => Hydroxy ethyl Thiamin diphosphate + lipoamide | cytosol | 1.2.4.1 | A179_RS18915 or WP_001618517.1 | -
3-isopropylmalate dehydrogenase (EC 1.1.1.85) | 3-Carboxy-2-hydroxy-4-methylpentanoate + NAD+ <=> 3-Carboxy-4-methyl-2-oxopentanoate + H+ + NADH | cytosol | 1.1.1.85 | 1181763.3.781.peg | -
2-Oxo-4-methyl-3-carboxypentanoate decarboxylation | 3-Carboxy-4-methyl-2-oxopentanoate + H+ => 4-methyl-2-oxopentanoate + CO2 | cytosol | 1.1.1.85 | - | -
3-isopropylmalate dehydratase | 3-Carboxy-2-hydroxy-4-methylpentanoate <=> 2-Isopropylmaleate + H2O | cytosol | 4.2.1.33 | 1181763.3.779_16.peg or 1181763.3.780_15.peg | -
2-isopropylmalate hydratase | 2-Isopropylmaleate + H2O <=> 3-Carboxy-3-hydroxy-4-methylpentanoate | cytosol | 4.2.1.33 | 1181763.3.779_16.peg or 1181763.3.780_15.peg | -
2-Methylacetyl-CoA thiolase | 2-methylacetoacetyl-CoA(4-) + CoA => Acetyl-CoA + Propanoyl-CoA | cytosol | 2.3.1.16 | A179_RS07580 or WP_000438703.1 or WP_001525185.1 or A179_RS08150 or A179_RS22395 | -
(2R,3S)-2-methylmalyl-CoA hydro-lyase (2-methylfumaryl-CoA-forming) | L-erythro-3-Methylmalyl-CoA <=> H2O + H+ + Mesaconyl-CoA | cytosol | - | WP_001523787.1 or A179_RS22390 or A179_RS07585 or WP_001059068.1 | -
methylmalonate-semialdehyde dehydrogenase (propanol) | CoA + NAD+ + Propanal => H+ + NADH + Propanoyl-CoA | cytosol | 1.2.1.27 | A179_RS09200 | -

Subsystem: Valine, leucine, and isoleucine metabolism